pyrimidine conversions in Tropheryma whipplei str. Twist
Subsystem of Tropheryma whipplei str. Twist SEED model (ModelSEED/ProjectNotebooks), a genome-scale metabolic model of Tropheryma whipplei str. Twist. It holds 13 reactions and 6 genes.

1. ATP:dTMP phosphotransferase (rxn01513), EC 2.7.4.9
   ATP + dTMP <=> ADP + dTDP  (cytosol)
   Genes: peg.695

2. ATP:nucleoside-diphosphate phosphatransferase (rxn01512), EC 2.7.4.6
   ATP + dTDP <=> ADP + TTP  (cytosol)
   Genes: peg.475

3. ATP:nucleoside-diphosphate phosphatransferase (rxn00515), EC 2.7.4.6
   ATP + IDP <=> ADP + ITP  (cytosol)
   Genes: peg.475

4. ATP:nucleoside-diphosphate phosphatransferase (rxn00409), EC 2.7.4.6
   ATP + CDP <=> ADP + CTP  (cytosol)
   Genes: peg.475

5. CTP aminohydrolase (rxn00407), EC 3.5.4.13
   H2O + CTP + H+ => NH3 + UTP  (cytosol)
   Genes: peg.787

6. UTP:ammonia ligase(ADP-forming) (rxn00412), EC 6.3.4.2
   H2O + ATP + L-Glutamine + UTP => ADP + Phosphate + L-Glutamate + CTP + 2 H+  (cytosol)
   Genes: peg.100

7. UTP:ammonia ligase(ADP-forming) (rxn00410), EC 6.3.4.2
   ATP + NH3 + UTP <=> ADP + Phosphate + CTP + 2 H+  (cytosol)
   Genes: peg.100

8. ATP:nucleoside-diphosphate phosphatransferase (rxn00117), EC 2.7.4.6
   ATP + UDP <=> ADP + UTP  (cytosol)
   Genes: peg.475

9. ATP:nucleoside-diphosphate phosphatransferase (rxn01673), EC 2.7.4.6
   ATP + dCDP <=> ADP + dCTP  (cytosol)
   Genes: peg.475

10. dCTP aminohydrolase (rxn01672), EC 3.5.4.13
   H2O + H+ + dCTP => NH3 + dUTP  (cytosol)
   Genes: peg.787

11. ATP:nucleoside-diphosphate phosphatransferase (rxn01678), EC 2.7.4.6
   ATP + dUDP <=> ADP + dUTP  (cytosol)
   Genes: peg.475

12. deoxyuridine:orthophosphate 2-deoxy-D-ribosyltransferase (rxn01799), EC 2.4.2.1
   Phosphate + H+ + Deoxyuridine <=> Uracil + deoxyribose-1-phosphate  (cytosol)
   Genes: peg.18

13. TRDR (rxn05289), EC 1.8.1.9
   NADPH + H+ + trdox <=> NADP + trdrd  (cytosol)
   Genes: peg.210